phenylacetate degradation I (aerobic) in an organism that the file does not name
Subsystem of halo_metacycmodel_80 (Halo-GEM), a genome-scale metabolic model of an organism that the file does not name. It holds 9 reactions and 11 genes.

1. 3-hydroxyadipyl-CoA dehydrogenase (RXN0-2044), EC 1.1.1.35
   (3S)-hydroxyadipyl-CoA + NAD+ <-> 3-oxoadipyl-CoA + NADH + H+  (system)
   Genes: g1630
   Evidence: PMID 20660314

2. beta-ketoadipyl-CoA thiolase;3-oxoadipyl-CoA thiolase;beta-ketoadipyl CoA thiolase;succinyl-CoA:acetyl-CoA C-succinyltransferase (RXN-3641), EC 2.3.1.174
   3-oxoadipyl-CoA + CoA -> acetyl-CoA + succinyl-CoA  (system)
   Genes: g1632

3. 2,3-dehydroadipyl-CoA hydratase (RXN-2425), EC 4.2.1.17
   (3S)-hydroxyadipyl-CoA <-> trans-2,3-dehydroadipyl-coA + H2O  (system)
   Genes: g1628

4. phenylacetate-CoA ligase;phenylacetyl-CoA ligase (RXN-10819), EC 6.2.1.30
   ATP + CoA + phenylacetate -> AMP + phenylacetyl-CoA + diphosphate  (system)
   Genes: g1633

5. phenylacetyl-CoA 1,2-epoxidase;ring 1,2-phenylacetyl-CoA epoxidase (RXN0-2042), EC 1.14.13.149
   phenylacetyl-CoA + NADPH + oxygen + H+ -> 2-(1,2-epoxy-1,2-dihydrophenyl)acetyl-CoA + NADP+ + H2O  (system)
   Genes: g1634 or g1635 or g1636 or g1638

6. 1,2-epoxyphenylacetyl-CoA isomerase (RXN0-6510), EC 5.3.3.18
   2-(1,2-epoxy-1,2-dihydrophenyl)acetyl-CoA <-> 2-oxepin-2(3H)-ylideneacetyl-CoA  (system)
   Genes: g1629

7. oxepin-CoA hydrolase (RXNMETA-12671), EC 3.3.2.12
   2-oxepin-2(3H)-ylideneacetyl-CoA + H2O -> 3-oxo-5,6-didehydrosuberyl-CoA semialdehyde  (system)
   Genes: g1639 or g1640

8. 3-oxo-5,6-dehydrosuberyl-CoA semialdehyde dehydrogenase (RXNMETA-12672), EC 1.2.1.91
   3-oxo-5,6-didehydrosuberyl-CoA semialdehyde + NADP+ + H2O -> 3-oxo-5,6-didehydrosuberyl-CoA + NADPH + 2 H+  (system)
   Genes: g1639 or g1640

9. 3-oxo-5,6-dehydrosuberyl-CoA thiolase;3-oxoacyl CoA thiolase;3-ketoacyl-CoA thiolase, peroxisomal (RXN0-6512), EC 2.3.1.223
   CoA + 3-oxo-5,6-didehydrosuberyl-CoA -> acetyl-CoA + trans-2,3-dehydroadipyl-coA  (system)
   Genes: g1632
   Evidence: PMID 20660314